One subsystem of R_bromii_L263 (cumbof/muODE), a genome-scale metabolic model of an organism or community that the file does not name: 3 reactions and 2 genes.

1. AMP:diphosphate phospho-D-ribosyltransferase, EC 2.4.2.7
   PRPP + Adenine → PPi + H+ + AMP  (cytosol)
   Genes: NZ_DS480321_1_81
   KEGG R00190; MetaNetX MNXR95482

2. GMP:diphosphate 5-phospho-alpha-D-ribosyltransferase, EC 2.4.2.22
   PRPP + Guanine → PPi + H+ + GMP  (cytosol)
   Genes: NZ_DS480321_1_81
   KEGG R01229; MetaNetX MNXR100409

3. XMP:pyrophosphate phosphoribosyltransferase, EC 2.4.2.22
   PRPP + XAN → PPi + H+ + XMP  (cytosol)
   Genes: NZ_DS480324_1_130
   KEGG R02142; MetaNetX MNXR105243

Subsystem: guanine and guanosine salvage II